One subsystem of modelColonErrors (franciscozorrilla/Chalmers-iGEM2018), a genome-scale metabolic model of an organism or community that the file does not name: 16 reactions.

1. HMR_1535, EC 1.3.1.72
   H+ + lanosterol + NADPH → 24,25-dihydrolanosterol + NADP+  (cytosol)

2. Sterol 14Alpha-Demethylase, EC 1.14.13.70
   24,25-dihydrolanosterol + H+ + NADPH + O2 → 4,4-dimethyl-14alpha-hydroxymethyl-5alpha-cholesta-8-en-3beta-ol + H2O + NADP+  (cytosol)

3. Sterol 14Alpha-Demethylase, EC 1.14.13.70
   4,4-dimethyl-14alpha-hydroxymethyl-5alpha-cholesta-8-en-3beta-ol + H+ + NADPH + O2 → 4,4-dimethyl-14alpha-formyl-5alpha-cholesta-8-en-3beta-ol + 2 H2O + NADP+  (cytosol)

4. Sterol 14Alpha-Demethylase, EC 1.14.13.70
   4,4-dimethyl-14alpha-formyl-5alpha-cholesta-8-en-3beta-ol + H+ + NADPH + O2 → 4,4-dimethyl-5alpha-cholesta-8,14-dien-3-beta-ol + formate + H2O + NADP+  (cytosol)

5. Delta14-Sterol Reductase, EC 1.3.1.70
   4,4-dimethyl-5alpha-cholesta-8,14-dien-3-beta-ol + H+ + NADPH → 4,4-dimethyl-5alpha-cholesta-8-en-3-beta-ol + NADP+  (cytosol)

6. Methylsterol Monooxygenase, EC 1.14.13.72
   4,4-dimethyl-5alpha-cholesta-8-en-3-beta-ol + H+ + NADPH + O2 → 4alpha-hydroxymethyl-4beta-methyl-5alpha-cholesta-8-en-3beta-ol + H2O + NADP+  (cytosol)

7. Methylsterol Monooxygenase, EC 1.14.13.72
   4alpha-hydroxymethyl-4beta-methyl-5alpha-cholesta-8-en-3beta-ol + H+ + NADPH + O2 → 4alpha-formyl-4beta-methyl-5alpha-cholesta-8-en-3beta-ol + 2 H2O + NADP+  (cytosol)

8. Methylsterol Monooxygenase, EC 1.14.13.72
   4alpha-formyl-4beta-methyl-5alpha-cholesta-8-en-3beta-ol + H+ + NADPH + O2 → 4alpha-carboxy-4beta-methyl-5alpha-cholesta-8-en-3beta-ol + H2O + NADP+  (cytosol)

9. 3Beta-Hydroxysteroid-4Alpha-Carboxylate 3-Dehydrogenase (Decarboxylating), EC 1.1.1.170
   4alpha-carboxy-4beta-methyl-5alpha-cholesta-8-en-3beta-ol + NADP+ → 4alpha-methyl-5alpha-cholesta-8-en-3-one + CO2 + H+ + NADPH  (cytosol)

10. 3Beta-Hydroxysteroid 3-Dehydrogenase, EC 1.1.1.270
   4alpha-methyl-5alpha-cholesta-8-en-3-one + H+ + NADPH → 4alpha-methyl-cholesta-8-enol + NADP+  (cytosol)

11. Methylsterol Monooxygenase, EC 1.14.13.72
   4alpha-methyl-cholesta-8-enol + H+ + NADPH + O2 → 4alpha-hydroxymethyl-5alpha-cholesta-8-en-3beta-ol + H2O + NADP+  (cytosol)

12. Methylsterol Monooxygenase, EC 1.14.13.72
   4alpha-hydroxymethyl-5alpha-cholesta-8-en-3beta-ol + H+ + NADPH + O2 → 4alpha-formyl-5alpha-cholesta-8-en-3beta-ol + 2 H2O + NADP+  (cytosol)

13. Methylsterol Monooxygenase, EC 1.14.13.72
   4alpha-formyl-5alpha-cholesta-8-en-3beta-ol + H+ + NADPH + O2 → 4alpha-carboxy-5alpha-cholesta-8-en-3beta-ol + H2O + NADP+  (cytosol)

14. 3Beta-Hydroxysteroid-4Alpha-Carboxylate 3-Dehydrogenase (Decarboxylating), EC 1.1.1.170
   4alpha-carboxy-5alpha-cholesta-8-en-3beta-ol + NADP+ → 5alpha-cholesta-8-en-3-one + CO2 + H+ + NADPH  (cytosol)

15. 3Beta-Hydroxysteroid 3-Dehydrogenase, EC 1.1.1.270
   5alpha-cholesta-8-en-3-one + H+ + NADPH → cholestenol + NADP+  (cytosol)

16. HMR_1553, EC 5.3.3.5
   cholestenol → lathosterol  (cytosol)

Subsystem: Cholesterol biosynthesis 3  (Kandustch-Russell pathway)